Purine metabolism in an organism or community that the file does not name
Subsystem of target_model_Cluster22_t1pks (kaist-sbml/gem), a genome-scale metabolic model of an organism or community that the file does not name. It holds 10 reactions and 20 genes.

1. polyribonucleotide:phosphate guanylyltransferase
   Phosphate ⇌ GDP + RNA  (cytoplasm)
   Genes: XNR_RS05605

2. ATP:polynucleotide adenylyltransferase;
   Diphosphate ⇌ ATP + RNA  (cytoplasm)
   Genes: XNR_RS18385 or XNR_RS18390 or XNR_RS18610 or XNR_RS26635

3. polyribonucleotide:phosphate adenylyltransferase
   Phosphate ⇌ ADP + RNA  (cytoplasm)
   Genes: XNR_RS05605

4. GTP:RNA guanylyltransferase (DNA-directed);
   Diphosphate ⇌ GTP + RNA  (cytoplasm)
   Genes: XNR_RS18385 or XNR_RS18390 or XNR_RS18610 or XNR_RS26635

5. GTP diphosphate-lyase (cyclizing; 3',5'-cyclic-GMP-forming)
   3',5'-Cyclic GMP + Diphosphate ⇌ GTP  (cytoplasm)
   Genes: XNR_RS29280 or XNR_RS12885

6. Deoxyguanosine 5'-triphosphate:DNA deoxynucleotidyltransferase (DNA-directed)
   Diphosphate ⇌ dGTP + DNA  (cytoplasm)
   Genes: XNR_RS27095 or XNR_RS16885 or XNR_RS01685 or XNR_RS03595 or XNR_RS24720 or XNR_RS25215 or XNR_RS24165 or XNR_RS23845 or XNR_RS14910 or XNR_RS25220 or XNR_RS14175

7. Deoxyadenosine 5'-triphosphate:DNA deoxynucleotidyltransferase (DNA-directed)
   Diphosphate ⇌ dATP + DNA  (cytoplasm)
   Genes: XNR_RS27095 or XNR_RS16885 or XNR_RS01685 or XNR_RS03595 or XNR_RS24720 or XNR_RS25215 or XNR_RS24165 or XNR_RS23845 or XNR_RS14910 or XNR_RS25220 or XNR_RS14175

8. Xanthosine-5'-phosphate:ammonia ligase (AMP-forming)
   Diphosphate + AMP + GMP + 2 H+ ⇌ ATP + Ammonium + Xanthosine 5'-phosphate  (cytoplasm)
   Genes: XNR_RS13025

9. Urea amidohydrolase
   H2O + Urea + 2 H+ ⇌ CO2 + 2 Ammonium  (cytoplasm)
   Genes: XNR_RS22080

10. ATP diphosphate-lyase (cyclizing; 3',5'-cyclic-AMP-forming)
   ATP ⇌ cAMP + Diphosphate  (cytoplasm)
   Genes: XNR_RS29280 or XNR_RS12885

Genes: XNR_RS05605, XNR_RS18385, XNR_RS18390, XNR_RS18610, XNR_RS26635, XNR_RS29280, XNR_RS12885, XNR_RS27095, XNR_RS16885, XNR_RS01685, XNR_RS03595, XNR_RS24720, XNR_RS25215, XNR_RS24165, XNR_RS23845, XNR_RS14910, XNR_RS25220, XNR_RS14175, XNR_RS13025, XNR_RS22080